Gut microbiome atlas model msp_0349: Phenylalanine, tyrosine and tryptophan biosynthesis
Organism: Bacteroides sp. An19 & An51A & An269 & An279 & CAG:702 (metagenomic species pangenome msp_0349)
17 reactions.
The model file names no subsystems; reactions are grouped by the subsystem or pathway that their identifiers have in BiGG, VMH, KEGG or MetaCyc, so a group may be only a fragment of its pathway.

- L-Serine + indol => H2O + L-Tryptophan in the cytosol. L-Serine hydro-lyase (adding indoleglycerol-phosphate) (EC 4.2.1.20), no gene assigned.
- H+ + Pretyrosine => H2O + CO2 + L-Phenylalanine in the cytosol. L-Arogenate hydro-lyase (decarboxylating) (EC 4.2.1.51, 4.2.1.91), no gene assigned.
- H2O + Phosphoenolpyruvate + D-Erythrose4-phosphate => Phosphate + H+ + DAHP in the cytosol. Phosphoenolpyruvate:D-erythrose-4-phosphate (EC 2.5.1.54, 4.1.2.15), no gene assigned.
- DAHP => Phosphate + H+ + 5-Dehydroquinate in the cytosol. 2-Dehydro-3-deoxy-D-arabino-heptonate 7-phosphate phosphate-lyase (EC 4.2.3.4, 4.6.1.3), no gene assigned.
- 5-Dehydroquinate => H2O + 3-Dehydroshikimate in the cytosol. 3-Dehydroquinate hydro-lyase (EC 4.2.1.10), no gene assigned.
- NADP + Shikimate <=> NADPH + H+ + 3-Dehydroshikimate in the cytosol. Shikimate:NADP+ 5-oxidoreductase (EC 1.1.1.25, 1.1.1.282), no gene assigned.
- Glyceraldehyde3-phosphate + indol => Indoleglycerol phosphate in the cytosol. (1S,2R)-1-C-(indol-3-yl)glycerol 3-phosphate (EC 4.1.2.8, 4.2.1.20), no gene assigned.
- ATP + Shikimate => ADP + 3-phosphoshikimate in the cytosol. ATP:shikimate 3-phosphotransferase (EC 2.7.1.71), no gene assigned.
- Phosphoenolpyruvate + 3-phosphoshikimate <=> Phosphate + H+ + 5-O--1-Carboxyvinyl-3-phosphoshikimate in the cytosol. Phosphoenolpyruvate:3-phosphoshikimate (EC 2.5.1.19), no gene assigned.
- 5-O--1-Carboxyvinyl-3-phosphoshikimate => Phosphate + H+ + Chorismate in the cytosol. 5-O-(1-Carboxyvinyl)-3-phosphoshikimate phosphate-lyase (EC 4.2.3.5), no gene assigned.
- NH3 + Chorismate => H2O + Pyruvate + H+ + Anthranilate in the cytosol. Chorismate pyruvate-lyase (amino-accepting) (EC 4.1.3.27), no gene assigned.
- Anthranilate + PRPP => PPi + N-5-phosphoribosyl-anthranilate in the cytosol. N-(5-Phospho-D-ribosyl)anthranilate:pyrophosphate (EC 2.4.2.18), no gene assigned.
- L-Glutamine + Chorismate => Pyruvate + L-Glutamate + H+ + Anthranilate in the cytosol. Chorismate pyruvate-lyase (amino-accepting) (EC 4.1.3.27), no gene assigned.
- Chorismate => Prephenate in the cytosol. Chorismate pyruvatemutase (EC 5.4.99.5), no gene assigned.
- H+ + Prephenate => H2O + CO2 + Phenylpyruvate in the cytosol. Prephenate hydro-lyase (decarboxylating) (EC 4.2.1.51, 4.2.1.91), no gene assigned.
- NAD + Prephenate => NADH + CO2 + p-hydroxyphenylpyruvate in the cytosol. Prephenate:NAD+ oxidoreductase(decarboxylating) (EC 1.3.1.12, 1.3.1.43, 1.3.1.52), no gene assigned.
- H+ + 1-(2-carboxyphenylamino)-1-deoxyribulose 5-phosphate => H2O + CO2 + Indoleglycerol phosphate in the cytosol. 1-(2-Carboxyphenylamino)-1-deoxy-D-ribulose-5-phosphate (EC 4.1.1.48), no gene assigned.